One subsystem of Mergem of Model Exported from COBRA Toolbox translated to bigg (mergem v1.1.0) (felipeg210303/GEMcompare), a genome-scale metabolic model of an organism or community that the file does not name: 6 reactions and 2 genes.
The model file names no subsystems; reactions are grouped by the subsystem or pathway that their identifiers have in BiGG, VMH, KEGG or MetaCyc, so a group may be only a fragment of its pathway.

- H [extracellular space] + L_Histidine [extracellular space] => H [cytoplasm] + L_Histidine [cytoplasm]. L histidine transport in via proton symport, encoded by BG11101 or BG12750.
- H [extracellular space] + L_Phenylalanine [extracellular space] <=> H [cytoplasm] + L_Phenylalanine [cytoplasm]. L phenylalanine transport inout via proton symport, no gene assigned.
Boundary reactions, extracellular space, leaves the system: Fe2; Glycine; sn Glycerol 3 phosphate; L_Isoleucine.

Genes: BG11101, BG12750

Subsystem: Transport, Mitochondrial